SRR9220806.asm1 (Gibbons-Lab/2021_microbiome_course_data): Alternate Carbon, Levulinate Metabolism
Organism: an organism or community that the file does not name
7 reactions and 1 gene.
The model file names no subsystems; reactions are grouped by the subsystem or pathway that their identifiers have in BiGG, VMH, KEGG or MetaCyc, so a group may be only a fragment of its pathway.

reaction | equation | compartment | EC | gene rule | PMID
Levulinate CoA ligase | 4 Oxopentanoate + ATP + CoA → 4 Oxopentanoyl CoA + AMP + Diphosphate | cytosol | - | - | -
4 Oxopentanoyl CoA 4 dehydrogenase (NAD) | 4 Oxopentanoyl CoA + H+ + NADH → 4 Hydroxypentanoyl CoA + NAD+ | cytosol | - | k141_18_414 | -
4 Hydroxypentanoyl CoA kinase | 4 Hydroxypentanoyl CoA + ATP → 4 Phosphooxypentanoyl CoA + ADP + H+ | cytosol | - | - | -
4 (Phosphooxy pentanoyl CoA mutase | 4 Phosphooxypentanoyl CoA → 3 Pentenoyl CoA + Phosphate | cytosol | - | - | -
4 (Phosphooxy pentanoyl CoA mutase | 3 Pentenoyl CoA ⇌ 2 Pentenoyl CoA | cytosol | - | - | -
4 (Phosphooxy pentanoyl CoA mutase | 2 Pentenoyl CoA + H2O → 3-Hydroxypentoyl-CoA | cytosol | - | - | -
4 Oxopentanoyl CoA 4 dehydrogenase (NADP) | 4 Oxopentanoyl CoA + H+ + NADPH → 4 Hydroxypentanoyl CoA + NADP+ | cytosol | - | k141_18_414 | -